Organism: Neisseria meningitidis 053442
Category: Metabolite Pathway / Metabolic
Propagated by homology from SMP0002122

## Description
The degradation of cysteine starts with L-cysteine reacting with l-cysteine desulfhydrase resulting in the release of a hydrogen sulfide, a hydrogen ion and a a 2-aminoprop-2-enoate. The latter compound in turn reacts spontaneously to form a 2-iminopropanoate. This compound in turn reacts spontaneously with water and a hydrogen ion resulting in the release of ammonium and pyruvate.

Pathway: L-Cysteine Degradation (SMP0513032)